One subsystem of Mada85 (Talon-Jost/SynCom), a genome-scale metabolic model of an organism or community that the file does not name: 26 reactions and 5 genes.

reaction | equation | compartment | EC | gene rule | PMID
Glycerol:NAD+ oxidoreductase | NAD + Glycerol <=> H+ + NADH + D-Glyceraldehyde | cytosol | 1.1.1.21, 1.1.1.139 | gnl_DSMZ_unitig_0_quiver_consensus_2972140_2971001 or gnl_DSMZ_unitig_0_quiver_consensus_3103275_3102448 or gnl_DSMZ_unitig_0_quiver_consensus_3231170_3232030 | -
Glycerol:NADP+ oxidoreductase | NADP + Glycerol <=> H+ + NADPH + D-Glyceraldehyde | cytosol | 1.1.1.2 | gnl_DSMZ_unitig_0_quiver_consensus_3103275_3102448 or gnl_DSMZ_unitig_0_quiver_consensus_3198477_3197482 or gnl_DSMZ_unitig_0_quiver_consensus_3231170_3232030 | -
Xylitol:NADP+ oxidoreductase | NADP + Xylitol <=> H+ + NADPH + Xylose | cytosol | 1.1.1.21, 1.1.1.139 | gnl_DSMZ_unitig_0_quiver_consensus_3103275_3102448 or gnl_DSMZ_unitig_0_quiver_consensus_3231170_3232030 | -
L-Arabitol:NAD+ 1-oxidoreductase | NAD + L-Lyxitol <=> H+ + NADH + L-Arabinose | cytosol | 1.1.1.21, 1.1.1.139 | gnl_DSMZ_unitig_0_quiver_consensus_3103275_3102448 or gnl_DSMZ_unitig_0_quiver_consensus_3231170_3232030 | -
L-Arabitol:NADP+ 1-oxidoreductase | NADP + L-Lyxitol <=> H+ + NADPH + L-Arabinose | cytosol | 1.1.1.21, 1.1.1.139 | gnl_DSMZ_unitig_0_quiver_consensus_3103275_3102448 or gnl_DSMZ_unitig_0_quiver_consensus_3231170_3232030 | -
D-Glucitol:NADP+ 1-oxidoreductase | NADP + Sorbitol <=> H+ + D-Glucose + NADPH | cytosol | 1.1.1.21, 1.1.1.139 | gnl_DSMZ_unitig_0_quiver_consensus_3103275_3102448 or gnl_DSMZ_unitig_0_quiver_consensus_3231170_3232030 | -
Propane-1,2-diol:NAD+ 1-oxidoreductase | NADP + 1,2-Propanediol <=> H+ + NADPH + Lactaldehyde | cytosol | 1.1.1.55 | gnl_DSMZ_unitig_0_quiver_consensus_3103275_3102448 or gnl_DSMZ_unitig_0_quiver_consensus_3198510_3197482 or gnl_DSMZ_unitig_0_quiver_consensus_3231170_3232030 | -
Lactaldehyde:NAD+ 1-oxidoreductase | NAD + Lactaldehyde <=> H+ + NADH + 2-Oxopropanal | cytosol | 1.1.1.21, 1.1.1.139 | gnl_DSMZ_unitig_0_quiver_consensus_3103275_3102448 or gnl_DSMZ_unitig_0_quiver_consensus_3231170_3232030 | -
(R)-Lactaldehyde:NAD+ oxidoreductase | NAD + D-Lactaldehyde <=> H+ + NADH + 2-Oxopropanal | cytosol | 1.1.1.21, 1.1.1.139 | gnl_DSMZ_unitig_0_quiver_consensus_3103275_3102448 or gnl_DSMZ_unitig_0_quiver_consensus_3231170_3232030 | -
Lactaldehyde:NAD+ 1-oxidoreductase | NAD + L-Lactaldehyde <=> H+ + NADH + 2-Oxopropanal | cytosol | 1.1.1.21, 1.1.1.139 | gnl_DSMZ_unitig_0_quiver_consensus_3103275_3102448 or gnl_DSMZ_unitig_0_quiver_consensus_3231170_3232030 | -
Alditol:NAD+ 1-oxidoreductase | NAD + Alditol <=> H+ + NADH + Aldose | cytosol | 1.1.1.21, 1.1.1.139 | gnl_DSMZ_unitig_0_quiver_consensus_3103275_3102448 or gnl_DSMZ_unitig_0_quiver_consensus_3231170_3232030 | -
Alditol:NADP+ 1-oxidoreductase | NADP + Alditol <=> H+ + NADPH + Aldose | cytosol | 1.1.1.21, 1.1.1.139 | gnl_DSMZ_unitig_0_quiver_consensus_3103275_3102448 or gnl_DSMZ_unitig_0_quiver_consensus_3231170_3232030 | -
galactitol:NAD+ 1-oxidoreductase | H+ + NADH + Galactose <=> NAD + Dulcose | cytosol | 1.1.1.21, 1.1.1.139 | gnl_DSMZ_unitig_0_quiver_consensus_3103275_3102448 or gnl_DSMZ_unitig_0_quiver_consensus_3231170_3232030 | -
galactitol:NADP+ 1-oxidoreductase | H+ + NADPH + Galactose <=> NADP + Dulcose | cytosol | 1.1.1.21, 1.1.1.139 | gnl_DSMZ_unitig_0_quiver_consensus_3103275_3102448 or gnl_DSMZ_unitig_0_quiver_consensus_3231170_3232030 | -
galactitol:NAD+ 1-oxidoreductase | H+ + NADH + beta D-Galactose <=> NAD + Dulcose | cytosol | 1.1.1.21, 1.1.1.139 | gnl_DSMZ_unitig_0_quiver_consensus_3103275_3102448 or gnl_DSMZ_unitig_0_quiver_consensus_3231170_3232030 | -
galactitol:NAD+ 1-oxidoreductase | H+ + NADH + alpha-D-Galactose <=> NAD + Dulcose | cytosol | 1.1.1.21, 1.1.1.139 | gnl_DSMZ_unitig_0_quiver_consensus_3103275_3102448 or gnl_DSMZ_unitig_0_quiver_consensus_3231170_3232030 | -
galactitol:NADP+ 1-oxidoreductase | H+ + NADPH + beta D-Galactose <=> NADP + Dulcose | cytosol | 1.1.1.21, 1.1.1.139 | gnl_DSMZ_unitig_0_quiver_consensus_3103275_3102448 or gnl_DSMZ_unitig_0_quiver_consensus_3231170_3232030 | -
galactitol:NADP+ 1-oxidoreductase | H+ + NADPH + alpha-D-Galactose <=> NADP + Dulcose | cytosol | 1.1.1.21, 1.1.1.139 | gnl_DSMZ_unitig_0_quiver_consensus_3103275_3102448 or gnl_DSMZ_unitig_0_quiver_consensus_3231170_3232030 | -
xylitol:NADP+ oxidoreductase | NADP + Xylitol <=> H+ + NADPH + alpha-D-Xylose | cytosol | 1.1.1.21, 1.1.1.139 | gnl_DSMZ_unitig_0_quiver_consensus_3103275_3102448 or gnl_DSMZ_unitig_0_quiver_consensus_3231170_3232030 | -
xylitol:NADP+ oxidoreductase | NADP + Xylitol <=> H+ + NADPH + beta-D-Xylose | cytosol | 1.1.1.21, 1.1.1.139 | gnl_DSMZ_unitig_0_quiver_consensus_3103275_3102448 or gnl_DSMZ_unitig_0_quiver_consensus_3231170_3232030 | -
L-Arabitol:NAD+ 1-oxidoreductase | NAD + L-Lyxitol <=> H+ + NADH + beta-L-Arabinose | cytosol | 1.1.1.21, 1.1.1.139 | gnl_DSMZ_unitig_0_quiver_consensus_3103275_3102448 or gnl_DSMZ_unitig_0_quiver_consensus_3231170_3232030 | -
L-Arabitol:NADP+ 1-oxidoreductase | NADP + L-Lyxitol <=> H+ + NADPH + beta-L-Arabinose | cytosol | 1.1.1.21, 1.1.1.139 | gnl_DSMZ_unitig_0_quiver_consensus_3103275_3102448 or gnl_DSMZ_unitig_0_quiver_consensus_3231170_3232030 | -
L-Arabitol:NAD+ 1-oxidoreductase | NAD + L-Lyxitol <=> H+ + NADH + alpha-L-Arabinose | cytosol | 1.1.1.21, 1.1.1.139 | gnl_DSMZ_unitig_0_quiver_consensus_3103275_3102448 or gnl_DSMZ_unitig_0_quiver_consensus_3231170_3232030 | -
L-Arabitol:NADP+ 1-oxidoreductase | NADP + L-Lyxitol <=> H+ + NADPH + alpha-L-Arabinose | cytosol | 1.1.1.21, 1.1.1.139 | gnl_DSMZ_unitig_0_quiver_consensus_3103275_3102448 or gnl_DSMZ_unitig_0_quiver_consensus_3231170_3232030 | -
Propane-1,2-diol:NAD+ 1-oxidoreductase | NADP + (2S)-propane-1,2-diol <=> H+ + NADPH + L-Lactaldehyde | cytosol | 1.1.1.55 | gnl_DSMZ_unitig_0_quiver_consensus_3103275_3102448 or gnl_DSMZ_unitig_0_quiver_consensus_3198510_3197482 or gnl_DSMZ_unitig_0_quiver_consensus_3231170_3232030 | -
Propane-1,2-diol:NAD+ 1-oxidoreductase | NADP + (R)-1,2-Propanediol <=> H+ + NADPH + D-Lactaldehyde | cytosol | 1.1.1.21, 1.1.1.139 | gnl_DSMZ_unitig_0_quiver_consensus_3103275_3102448 or gnl_DSMZ_unitig_0_quiver_consensus_3231170_3232030 | -

Genes: gnl_DSMZ_unitig_0_quiver_consensus_2972140_2971001, gnl_DSMZ_unitig_0_quiver_consensus_3103275_3102448, gnl_DSMZ_unitig_0_quiver_consensus_3231170_3232030, gnl_DSMZ_unitig_0_quiver_consensus_3198477_3197482, gnl_DSMZ_unitig_0_quiver_consensus_3198510_3197482

Subsystem: methylglyoxal degradation III